KBase model GCF_000022085.1: Carbon fixation in photosynthetic organisms
Organism: Methylobacterium nodulans ORS 2060
4 reactions and 11 genes.
The model file names no subsystems; reactions are grouped by the subsystem or pathway that their identifiers have in BiGG, VMH, KEGG or MetaCyc, so a group may be only a fragment of its pathway.

1. ATP:D-ribulose-5-phosphate 1-phosphotransferase, EC 2.7.1.19
   ATP + D-Ribulose5-phosphate <=> ADP + H+ + D-Ribulose 1,5-bisphosphate  (cytosol)
   Genes: MNOD_RS01580

2. Sedoheptulose 1,7-bisphosphate D-glyceraldehyde-3-phosphate-lyase, EC 4.1.2.-, 4.1.2.13
   Sedoheptulose 1,7-bisphosphate <=> Glycerone-phosphate + D-Erythrose4-phosphate  (cytosol)
   Genes: MNOD_RS34455 or MNOD_RS15180

3. D-Fructose 6-phosphate:D-glyceraldehyde-3-phosphate glycolaldehyde transferase, EC 2.2.1.1
   D-fructose-6-phosphate + Glyceraldehyde3-phosphate <=> D-Xylulose5-phosphate + D-Erythrose4-phosphate  (cytosol)
   Genes: (MNOD_RS20645 and MNOD_RS13680) or (MNOD_RS26755 and MNOD_RS20625) or (MNOD_RS20620 and MNOD_RS26760)

4. D-fructose-6-phosphate D-erythrose-4-phosphate-lyase (adding phosphate; acetyl-phosphate-forming), EC 4.1.2.22
   Phosphate + D-fructose-6-phosphate => H2O + Acetylphosphate + D-Erythrose4-phosphate  (cytosol)
   Genes: MNOD_RS38330 and MNOD_RS29210